Folate biosynthesis in Lacticaseibacillus casei CRF28
Subsystem of Lactobacillus casei CRF28 (Tjmoutinho/Lactobacillus), a genome-scale metabolic model of Lacticaseibacillus casei CRF28. It holds 4 reactions and 2 genes.
The model file names no subsystems; reactions are grouped by the subsystem or pathway that their identifiers have in BiGG, VMH, KEGG or MetaCyc, so a group may be only a fragment of its pathway.

1. 5,6,7,8-tetrahydrobiopterin:NAD+ oxidoreductase (rxn01313_c), EC 1.5.1.34, 1.6.99.7
   NADH + H+ + Dihydrobiopterin <-> NAD + Tetrahydrobiopterin  (cytosol)
   Genes: 1051654_._3_._peg_._1349

2. 5,6,7,8-tetrahydrobiopterin:NADP+ oxidoreductase (rxn01314_c), EC 1.5.1.34
   NADPH + H+ + Dihydrobiopterin <-> NADP + Tetrahydrobiopterin  (cytosol)
   Genes: 1051654_._3_._peg_._1349

3. 7,8-dihydropteroate:L-glutamate ligase (ADP-forming) (rxn01603_c), EC 6.3.2.12, 6.3.2.17
   ATP + L-Glutamate + Dihydropteroate -> ADP + Phosphate + H+ + Dihydrofolate  (cytosol)
   Genes: 1051654_._3_._peg_._1168 and 1051654_._3_._peg_._1168

4. Tetrahydrofolate:L-glutamate gamma-ligase (ADP-forming) (rxn00689_c), EC 6.3.2.17
   ATP + L-Glutamate + Tetrahydrofolate -> ADP + Phosphate + H+ + THF-L-glutamate  (cytosol)
   Genes: 1051654_._3_._peg_._1168 and 1051654_._3_._peg_._1168